mergedModel (LewisLabUCSD/celegans_reconciliation): Pentose phosphate pathway
Organism: Caenorhabditis elegans
15 reactions and 13 genes.

reaction | equation | compartment | EC | gene rule | PMID
RC02736: beta-D-Glucose-6-phosphate:NADP+ 1-oxoreductase | beta-D-glucose 6-phosphate + Nicotinamide adenine dinucleotide phosphate ⇌ H+ + Nicotinamide adenine dinucleotide phosphate - reduced + 6-phospho-D-glucono-1,5-lactone | cytosol | - | gspd-1 | -
RC02035: 6-Phospho-D-glucono-1,5-lactone lactonohydrolase | H2O + 6-phospho-D-glucono-1,5-lactone → H+ + 6-Phospho-D-gluconate | cytosol | - | Y57G11C.3 | -
RC01528: 6-phospho-D-gluconate:NADP+ 2-oxidoreductase (decarboxylating) | Nicotinamide adenine dinucleotide phosphate + 6-Phospho-D-gluconate → CO2 + Nicotinamide adenine dinucleotide phosphate - reduced + D-Ribulose 5-phosphate | cytosol | - | T25B9.9 | -
RC01529: D-Ribulose-5-phosphate 3-epimerase | D-Ribulose 5-phosphate ⇌ D-Xylulose 5-phosphate | cytosol | - | F08F8.7 | -
RC01641: Sedoheptulose-7-phosphate:D-glyceraldehyde-3-phosphate glycolaldehyde transferase | Glyceraldehyde 3-phosphate + Sedoheptulose 7-phosphate ⇌ D-Xylulose 5-phosphate + alpha-D-Ribose 5-phosphate | cytosol | - | tkt-1 | -
RC01056: D-ribose-5-phosphate aldose-ketose-isomerase | alpha-D-Ribose 5-phosphate ⇌ D-Ribulose 5-phosphate | cytosol | - | rpia-1 | -
RC01049: ATP:D-ribose-5-phosphate diphosphotransferase | ATP + alpha-D-Ribose 5-phosphate ⇌ H+ + AMP + 5-Phospho-alpha-D-ribose 1-diphosphate | cytosol | - | prps-1 | -
RC01057: D-Ribose 1,5-phosphomutase | alpha-D-Ribose 1-phosphate ⇌ alpha-D-Ribose 5-phosphate | cytosol | - | (pgm-1 or pgm-2) or pgm-2 | -
RC01830: beta-D-Fructose 6-phosphate:D-glyceraldehyde-3-phosphate glycolaldehyde transferase | D-Fructose 6-phosphate + Glyceraldehyde 3-phosphate ⇌ D-Xylulose 5-phosphate + D-Erythrose 4-phosphate | cytosol | - | tkt-1 | -
RC01827: sedoheptulose-7-phosphate:D-glyceraldehyde-3-phosphate glyceronetransferase | Glyceraldehyde 3-phosphate + Sedoheptulose 7-phosphate ⇌ D-Fructose 6-phosphate + D-Erythrose 4-phosphate | cytosol | - | tald-1 | -
RC01737: ATP:D-Gluconate 6-phosphotransferase | ATP + D-Gluconate → ADP + H+ + 6-Phospho-D-gluconate | cytosol | - | F26D11.1 | -
RC01051: ATP:D-ribose 5-phosphotransferase | ATP + D-Ribose → ADP + H+ + alpha-D-Ribose 5-phosphate | cytosol | - | F07A11.5 | -
RC02750: 2-Deoxy-D-ribose 5-phosphate + ADP = Deoxyribose + ATP | ATP + Deoxyribose → ADP + H+ + 2-Deoxy-D-ribose 5-phosphate | cytosol | - | F07A11.5 | -
RC01066: 2-deoxy-D-ribose-5-phosphate acetaldehyde-lyase (D-glyceraldehyde-3-phosphate-forming) | 2-Deoxy-D-ribose 5-phosphate ⇌ Glyceraldehyde 3-phosphate + Acetaldehyde | cytosol | - | F09E5.3 | -
RC02749: 2-deoxy-D-ribose 1-phosphate 1,5-phosphomutase | 2-Deoxy-D-ribose 1-phosphate ⇌ 2-Deoxy-D-ribose 5-phosphate | cytosol | - | pgm-2 | -

Genes: gspd-1, Y57G11C.3, F26D11.1, T25B9.9, F08F8.7, rpia-1, prps-1, F07A11.5, tkt-1, tald-1, F09E5.3, pgm-1, pgm-2